Tropane, piperidine and pyridine alkaloid biosynthesis in Planctomyces limnophilus (strain ATCC 43296 / DSM 3776 / IFAM 1008 / 290)
Subsystem of Path2Models BMID000000140690, a genome-scale metabolic model of Planctomyces limnophilus (strain ATCC 43296 / DSM 3776 / IFAM 1008 / 290). It holds 2 reactions and 2 genes.
The model assigns no subsystems; reactions are grouped by the KEGG pathway of their KEGG reaction, so a group may be only a fragment of its pathway. Arrows are two-way because the pipeline did not curate directions.

reaction | equation | compartment | EC | gene rule | PMID
L-Phenylalanine:2-oxoglutarate aminotransferase | 2-oxoglutarate + L-phenylalanine <-> keto-phenylpyruvate + L-glutamate | intracellular | 2.6.1.1, 2.6.1.24, 2.6.1.42, 2.6.1.5, 2.6.1.57, 2.6.1.58, 2.6.1.60, 2.6.1.7, 2.6.1.9 | Plim_3414 or Plim_0135 | -
L-phenylalanine:pyruvate aminotransferase | pyruvate + L-phenylalanine <-> keto-phenylpyruvate + L-alanine zwitterion | intracellular | 2.6.1.58 | Plim_0135 or Plim_3414 | -